# Pyrimidine metabolism - Pantoea vagans FDAARGOS_160
KEGG pathway pagg00240
Organism: Pantoea vagans FDAARGOS_160 (Prokaryotes > Bacteria > Enterobacteria > Pantoea)
Genes are placed on KEGG's reference pathway by orthology. The organism may not use every step.
Class: Metabolism > Nucleotide metabolism

## Pyrimidine deoxyribonucleotide biosynthesis, UDP => dTTP (module M00938, complete in this genome)
1. UDP => dUDP. dUDP + Thioredoxin disulfide + H2O <=> Thioredoxin + UDP (R02018, EC 1.17.4.1). Catalysed by ribonucleoside-diphosphate reductase alpha chain: AL522_18995, AL522_17465; ribonucleoside-diphosphate reductase beta chain: nrdF (AL522_19000), AL522_17470.
2. dUDP <=> dUTP. ATP + dUDP <=> ADP + dUTP (R02331, EC 2.7.4.6). Catalysed by nucleoside-diphosphate kinase: AL522_18455.
3. dUTP => dUMP. dUTP + H2O <=> dUMP + Diphosphate (R02100, EC 3.6.1.23). Catalysed by dUTP diphosphatase: AL522_04115.
4. dUMP => dTMP. dUMP + 5,10-Methylenetetrahydrofolate <=> Dihydrofolate + dTMP (R02101, EC 2.1.1.45). Catalysed by thymidylate synthase: AL522_19660. Alternatively: 5,10-Methylenetetrahydrofolate + dUMP + NADPH + H+ <=> Tetrahydrofolate + dTMP + NADP+ (R06613, EC 2.1.1.148). Catalysed by thymidylate synthase (FAD): thyX (AL522_18775).
5. dTMP => dTDP. ATP + dTMP <=> ADP + dTDP (R02094, EC 2.7.4.9). Catalysed by dTMP kinase: AL522_11840.
6. dTDP <=> dTTP. ATP + dTDP <=> ADP + dTTP (R02093, EC 2.7.4.6). Catalysed by nucleoside-diphosphate kinase: AL522_18455.

## De novo pyrimidine biosynthesis, glutamine (+ PRPP) => UMP (module M00051, complete in this genome)
1. L-Glutamine => Carbamoyl phosphate. 2 ATP + L-Glutamine + HCO3- + H2O <=> 2 ADP + Orthophosphate + L-Glutamate + Carbamoyl phosphate (R00575, EC 6.3.5.5). Catalysed by carbamoyl-phosphate synthase large subunit: carB (AL522_07395); carbamoyl-phosphate synthase small subunit: AL522_07390.
2. Carbamoyl phosphate => N-Carbamoyl-L-aspartate. Carbamoyl phosphate + L-Aspartate <=> Orthophosphate + N-Carbamoyl-L-aspartate (R01397, EC 2.1.3.2). Catalysed by aspartate carbamoyltransferase catalytic subunit: AL522_06685; aspartate carbamoyltransferase regulatory subunit: AL522_06680.
3. N-Carbamoyl-L-aspartate <=> (S)-Dihydroorotate. (S)-Dihydroorotate + H2O <=> N-Carbamoyl-L-aspartate (R01993, EC 3.5.2.3). Catalysed by dihydroorotase: AL522_20915, AL522_11670.
4. (S)-Dihydroorotate <=> Orotate. (S)-Dihydroorotate + Quinone <=> Orotate + Hydroquinone (R01868, EC 1.3.5.2). Catalysed by dihydroorotate dehydrogenase: AL522_11115.
5. Orotate + 5-Phospho-alpha-D-ribose 1-diphosphate <=> Orotidine 5'-phosphate. Orotidine 5'-phosphate + Diphosphate <=> Orotate + 5-Phospho-alpha-D-ribose 1-diphosphate (R01870, EC 2.4.2.10). Catalysed by orotate phosphoribosyltransferase: AL522_04125.
6. Orotidine 5'-phosphate => UMP. Orotidine 5'-phosphate <=> UMP + CO2 (R00965, EC 4.1.1.23). Catalysed by orotidine-5'-phosphate decarboxylase: AL522_14665.

## Pyrimidine ribonucleotide biosynthesis, UMP => UDP/UTP,CDP/CTP (module M00052, complete in this genome)
1. UMP <=> UDP. ATP + UMP <=> ADP + UDP (R00158, EC 2.7.4.22). Catalysed by uridylate kinase: AL522_07970.
2. UDP <=> UTP. ATP + UDP <=> ADP + UTP (R00156, EC 2.7.4.6). Catalysed by nucleoside-diphosphate kinase: AL522_18455.
3. UTP => CTP. ATP + UTP + Ammonia <=> ADP + Orthophosphate + CTP (R00571, EC 6.3.4.2). Catalysed by CTP synthase: pyrG (AL522_19400), AL522_00700. Alternatively: ATP + UTP + L-Glutamine + H2O <=> ADP + Orthophosphate + CTP + L-Glutamate (R00573, EC 6.3.4.2). Catalysed by CTP synthase: pyrG, AL522_00700.
4. CTP <=> CDP. ATP + CDP <=> ADP + CTP (R00570, EC 2.7.4.6). Catalysed by nucleoside-diphosphate kinase: AL522_18455.

## Pyrimidine degradation, uracil => 3-hydroxypropanoate (module M00939, complete in this genome)
1. Uracil => (Z)-3-Ureidoacrylate peracid. Uracil + Reduced FMN + Oxygen <=> (Z)-3-Ureidoacrylate peracid + FMN (R09936, EC 1.14.99.46). Catalysed by pyrimidine oxygenase: rutA (AL522_11305); flavin reductase: rutF (AL522_11285).
2. (Z)-3-Ureidoacrylate peracid => (Z)-3-Peroxyaminoacrylate. (Z)-3-Ureidoacrylate peracid + H2O <=> (Z)-3-Peroxyaminoacrylate + Carbamate (R09947, EC 3.5.1.110). Catalysed by ureidoacrylate peracid hydrolase: rutB (AL522_11300).
3. (Z)-3-Peroxyaminoacrylate <=> Aminoacrylate (R09982). Catalysed by aminoacrylate peracid reductase: rutC (AL522_11295).
4. Aminoacrylate => 3-Oxopropanoate. Aminoacrylate + H2O <=> 3-Oxopropanoate + Ammonia (R09983, EC 3.5.1.-). Catalysed by aminoacrylate hydrolase: rutD (AL522_11290).
5. 3-Oxopropanoate => 3-Hydroxypropanoate. 3-Hydroxypropanoate + NADP+ <=> 3-Oxopropanoate + NADPH + H+ (R09289, EC 1.1.1.-). Catalysed by 3-hydroxypropanoate dehydrogenase: AL522_04715; 3-hydroxy acid dehydrogenase / malonic semialdehyde reductase: AL522_14120.

## Deoxyribonucleotide biosynthesis, ADP/GDP/CDP/UDP => dATP/dGTP/dCTP/dUTP (module M00053, complete in this genome)
1. ADP => dADP. dADP + Thioredoxin disulfide + H2O <=> Thioredoxin + ADP (R02017, EC 1.17.4.1). Catalysed by ribonucleoside-diphosphate reductase alpha chain: AL522_18995, AL522_17465; ribonucleoside-diphosphate reductase beta chain: nrdF, AL522_17470.
2. dADP => dATP. ATP + dADP <=> ADP + dATP (R01137, EC 2.7.4.6). Catalysed by nucleoside-diphosphate kinase: AL522_18455.
3. New starting compound: GDP => dGDP. dGDP + Thioredoxin disulfide + H2O <=> GDP + Thioredoxin (R02019, EC 1.17.4.1). Catalysed by ribonucleoside-diphosphate reductase alpha chain: AL522_18995, AL522_17465; ribonucleoside-diphosphate reductase beta chain: nrdF, AL522_17470.
4. dGDP => dGTP. ATP + dGDP <=> ADP + dGTP (R01857, EC 2.7.4.6). Catalysed by nucleoside-diphosphate kinase: AL522_18455.
5. New starting compound: CDP => dCDP. dCDP + Thioredoxin disulfide + H2O <=> Thioredoxin + CDP (R02024, EC 1.17.4.1). Catalysed by ribonucleoside-diphosphate reductase alpha chain: AL522_18995, AL522_17465; ribonucleoside-diphosphate reductase beta chain: nrdF, AL522_17470.
6. dCDP <=> dCTP. ATP + dCDP <=> ADP + dCTP (R02326, EC 2.7.4.6). Catalysed by nucleoside-diphosphate kinase: AL522_18455.
7. New starting compound: UDP => dUDP. Reaction R02018 (AL522_18995, AL522_17465, nrdF, AL522_17470), as in step 1 of module M00938.
8. dUDP <=> dUTP. Reaction R02331 (AL522_18455), as in step 2 of module M00938.

## Further reactions
- Uracil => UMP. UMP + Diphosphate <=> Uracil + 5-Phospho-alpha-D-ribose 1-diphosphate (R00966, EC 2.4.2.9). Catalysed by uracil phosphoribosyltransferase: AL522_18305.
- UMP => Uridine. UMP + H2O <=> Uridine + Orthophosphate (R00963, EC 3.1.3.5, 3.1.3.-). Catalysed by 5'-nucleotidase: AL522_09910; 5'/3'-nucleotidase: AL522_19310; pyrimidine 5'-nucleotidase: AL522_07170; 5'-nucleotidase / UDP-sugar diphosphatase: ushA (AL522_09430).
- Uridine => UMP. ATP + Uridine <=> ADP + UMP (R00964, EC 2.7.1.48). Catalysed by uridine kinase: AL522_16840.
- UMP => Uracil. UMP + H2O <=> Uracil + D-Ribose 5-phosphate (R12955, EC 3.2.2.10). Catalysed by pyrimidine/purine-5'-nucleotide nucleosidase: AL522_19545.
- Uridine => UMP. UTP + Uridine <=> UDP + UMP (R00967). Catalysed by uridine kinase: AL522_16840.
- Uridine => UMP. GTP + Uridine <=> GDP + UMP (R00968, EC 2.7.1.48). Catalysed by uridine kinase: AL522_16840.
- Uridine => UMP. ITP + Uridine <=> IDP + UMP (R00970). Catalysed by uridine kinase: AL522_16840.
- Uridine <=> Uracil. Uridine + Orthophosphate <=> Uracil + alpha-D-Ribose 1-phosphate (R01876, EC 2.4.2.2, 2.4.2.3). Catalysed by uridine phosphorylase: AL522_05265; purine/pyrimidine-nucleoside phosphorylase: AL522_08585.
- Uridine => UMP. dGTP + Uridine <=> dGDP + UMP (R01880). Catalysed by uridine kinase: AL522_16840.
- Uridine => UMP. dTTP + Uridine <=> dTDP + UMP (R02097). Catalysed by uridine kinase: AL522_16840.
- Uridine => UMP. dCTP + Uridine <=> dCDP + UMP (R02327). Catalysed by uridine kinase: AL522_16840.
- Uridine => UMP. dUTP + Uridine <=> dUDP + UMP (R02332). Catalysed by uridine kinase: AL522_16840.
- dUMP => dUDP. ATP + dUMP <=> ADP + dUDP (R02098, EC 2.7.4.9). Catalysed by dTMP kinase: AL522_11840.
- dUMP => Deoxyuridine. dUMP + H2O <=> Deoxyuridine + Orthophosphate (R02102, EC 3.1.3.5, 3.1.3.89, 3.1.3.-). Catalysed by 5'-nucleotidase: AL522_09910; 5'/3'-nucleotidase: AL522_19310; 5'-deoxynucleotidase: AL522_17575; pyrimidine 5'-nucleotidase: AL522_07170; 5'-nucleotidase / UDP-sugar diphosphatase: ushA.
- Deoxyuridine => dUMP. ATP + Deoxyuridine <=> ADP + dUMP (R02099, EC 2.7.1.21). Catalysed by thymidine kinase: AL522_14880.
- Deoxyuridine <=> Uracil. Deoxyuridine + Orthophosphate <=> Uracil + 2-Deoxy-D-ribose 1-phosphate (R02484, EC 2.4.2.3, 2.4.2.4). Catalysed by uridine phosphorylase: AL522_05265; thymidine phosphorylase: deoA (AL522_20165).
- dTMP => Thymidine. dTMP + H2O <=> Thymidine + Orthophosphate (R01569, EC 3.1.3.5, 3.1.3.89, 3.1.3.-). Catalysed by 5'-nucleotidase: AL522_09910; 5'/3'-nucleotidase: AL522_19310; 5'-deoxynucleotidase: AL522_17575; pyrimidine 5'-nucleotidase: AL522_07170; 5'-nucleotidase / UDP-sugar diphosphatase: ushA.
- Thymidine => dTMP. ATP + Thymidine <=> ADP + dTMP (R01567, EC 2.7.1.21). Catalysed by thymidine kinase: AL522_14880.
- dTMP => Thymine. dTMP + H2O <=> Thymine + 2-Deoxy-D-ribose 1-phosphate (R12956, EC 3.2.2.10). Catalysed by pyrimidine/purine-5'-nucleotide nucleosidase: AL522_19545.
- Thymidine <=> Thymine + 2-Deoxy-D-ribose 1-phosphate. Thymidine + Orthophosphate <=> Thymine + 2-Deoxy-D-ribose 1-phosphate (R01570, EC 2.4.2.2, 2.4.2.4). Catalysed by thymidine phosphorylase: deoA; purine/pyrimidine-nucleoside phosphorylase: AL522_08585.
- dTTP => dTMP. dTTP + H2O <=> dTMP + Diphosphate (R11323, EC 3.6.1.9, 3.6.1.-). Catalysed by nucleoside triphosphate diphosphatase: AL522_19405; nucleoside triphosphate pyrophosphatase: AL522_21270.
- Ureidoacrylate => Aminoacrylate + Carbamate. Ureidoacrylate + H2O <=> Aminoacrylate + Carbamate (R09980, EC 3.5.1.110). Catalysed by ureidoacrylate peracid hydrolase: rutB.
- UTP => UMP. UTP + H2O <=> UMP + Diphosphate (R00662, EC 3.6.1.9, 3.6.1.-). Catalysed by nucleoside triphosphate diphosphatase: AL522_19405; nucleoside triphosphate pyrophosphatase: AL522_21270; UTP pyrophosphatase: AL522_20770.
- UTP => dUTP. UTP + Formate <=> dUTP + CO2 + H2O (R11635, EC 1.1.98.6). Catalysed by ribonucleoside-triphosphate reductase (formate): AL522_06620.
- CTP => CMP. CTP + H2O <=> CMP + Diphosphate (R00515, EC 3.6.1.9, 3.6.1.-). Catalysed by nucleoside triphosphate diphosphatase: AL522_19405; nucleoside triphosphate pyrophosphatase: AL522_21270.
- CMP => Cytosine. CMP + H2O <=> Cytosine + D-Ribose 5-phosphate (R00510, EC 3.2.2.10). Catalysed by pyrimidine/purine-5'-nucleotide nucleosidase: AL522_19545.
- Cytosine => Uracil. Cytosine + H2O <=> Uracil + Ammonia (R00974, EC 3.5.4.1). Catalysed by cytosine/creatinine deaminase: AL522_21790.
- Cytosine <=> Cytidine. Cytidine + Orthophosphate <=> Cytosine + alpha-D-Ribose 1-phosphate (R02296, EC 2.4.2.2). Catalysed by purine/pyrimidine-nucleoside phosphorylase: AL522_08585.
- Cytidine => CMP. ATP + Cytidine <=> ADP + CMP (R00513, EC 2.7.1.48). Catalysed by uridine kinase: AL522_16840.
- CMP => Cytidine. CMP + H2O <=> Cytidine + Orthophosphate (R00511, EC 3.1.3.5, 3.1.3.-). Catalysed by 5'-nucleotidase: AL522_09910; 5'/3'-nucleotidase: AL522_19310; pyrimidine 5'-nucleotidase: AL522_07170; 5'-nucleotidase / UDP-sugar diphosphatase: ushA.
- Cytidine => CMP. UTP + Cytidine <=> UDP + CMP (R00516). Catalysed by uridine kinase: AL522_16840.
- CMP <=> CDP. ATP + CMP <=> ADP + CDP (R00512, EC 2.7.4.25). Catalysed by CMP/dCMP kinase: AL522_10965.
- dCMP => Deoxycytidine. dCMP + H2O <=> Deoxycytidine + Orthophosphate (R01664, EC 3.1.3.5, 3.1.3.89, 3.1.3.-). Catalysed by 5'-nucleotidase: AL522_09910; 5'/3'-nucleotidase: AL522_19310; 5'-deoxynucleotidase: AL522_17575; pyrimidine 5'-nucleotidase: AL522_07170; 5'-nucleotidase / UDP-sugar diphosphatase: ushA.
- dCMP <=> dCDP. ATP + dCMP <=> ADP + dCDP (R01665, EC 2.7.4.25). Catalysed by CMP/dCMP kinase: AL522_10965.
- 2'-Deoxy-5-hydroxymethylcytidine-5'-diphosphate => 2'-Deoxy-5-hydroxymethylcytidine-5'-triphosphate. 2'-Deoxy-5-hydroxymethylcytidine-5'-diphosphate + ATP <=> 2'-Deoxy-5-hydroxymethylcytidine-5'-triphosphate + ADP (R00139, EC 2.7.4.6). Catalysed by nucleoside-diphosphate kinase: AL522_18455.
- Deoxycytidine => Deoxyuridine. Deoxycytidine + H2O <=> Deoxyuridine + Ammonia (R02485, EC 3.5.4.5). Catalysed by cytidine deaminase: AL522_17010.
- dCTP => dUTP. dCTP + H2O <=> dUTP + Ammonia (R02325, EC 3.5.4.13). Catalysed by dCTP deaminase: AL522_16835.
- Cytidine => CMP. GTP + Cytidine <=> GDP + CMP (R00517, EC 2.7.1.48). Catalysed by uridine kinase: AL522_16840.
- Cytidine => CMP. dATP + Cytidine <=> dADP + CMP (R01548). Catalysed by uridine kinase: AL522_16840.
- Cytidine => Uridine. Cytidine + H2O <=> Uridine + Ammonia (R01878, EC 3.5.4.5). Catalysed by cytidine deaminase: AL522_17010.
- Cytidine => CMP. dGTP + Cytidine <=> dGDP + CMP (R02091). Catalysed by uridine kinase: AL522_16840.
- Cytidine => CMP. dCTP + Cytidine <=> dCDP + CMP (R02371). Catalysed by uridine kinase: AL522_16840.
- Cytidine => CMP. dUTP + Cytidine <=> dUDP + CMP (R02372). Catalysed by uridine kinase: AL522_16840.
- CTP => dCTP. CTP + Formate <=> dCTP + CO2 + H2O (R11636, EC 1.1.98.6). Catalysed by ribonucleoside-triphosphate reductase (formate): AL522_06620.
- 5-Methylcytosine => Thymine. 5-Methylcytosine + H2O <=> Thymine + Ammonia (R01411, EC 3.5.4.1). Catalysed by cytosine/creatinine deaminase: AL522_21790.
- 2',3'-Cyclic UMP => 3'-UMP. 2',3'-Cyclic UMP + H2O <=> 3'-UMP (R03538, EC 3.1.4.16). Catalysed by 2',3'-cyclic-nucleotide 2'-phosphodiesterase / 3'-nucleotidase: cpdB (AL522_21030).
- 3'-UMP => Uridine. 3'-UMP + H2O <=> Uridine + Orthophosphate (R01877, EC 3.1.3.6). Catalysed by 2',3'-cyclic-nucleotide 2'-phosphodiesterase / 3'-nucleotidase: cpdB; 5'/3'-nucleotidase: AL522_19310.
- 2',3'-Cyclic CMP => 3'-CMP. 2',3'-Cyclic CMP + H2O <=> 3'-CMP (R03929, EC 3.1.4.16). Catalysed by 2',3'-cyclic-nucleotide 2'-phosphodiesterase / 3'-nucleotidase: cpdB.
- 3'-CMP => Cytidine. 3'-CMP + H2O <=> Cytidine + Orthophosphate (R02370, EC 3.1.3.6). Catalysed by 2',3'-cyclic-nucleotide 2'-phosphodiesterase / 3'-nucleotidase: cpdB; 5'/3'-nucleotidase: AL522_19310.

## Modules complete in this genome
- De novo pyrimidine biosynthesis, glutamine (+ PRPP) => UMP (M00051)
- Pyrimidine ribonucleotide biosynthesis, UMP => UDP/UTP,CDP/CTP (M00052)
- Deoxyribonucleotide biosynthesis, ADP/GDP/CDP/UDP => dATP/dGTP/dCTP/dUTP (M00053)
- Pyrimidine deoxyribonucleotide biosynthesis, UDP => dTTP (M00938)
- Pyrimidine degradation, uracil => 3-hydroxypropanoate (M00939)
